KBase model GCF_001447335.1: Phenylalanine, tyrosine and tryptophan biosynthesis
Organism: Aeromonas schubertii
19 reactions and 20 genes.
The model file names no subsystems; reactions are grouped by the subsystem or pathway that their identifiers have in BiGG, VMH, KEGG or MetaCyc, so a group may be only a fragment of its pathway.

1. ATP:shikimate 3-phosphotransferase (rxn01739_c0), EC 2.7.1.71
   ATP + Shikimate ⇌ ADP + H+ + 3-phosphoshikimate  (cytosol)
   Genes: WL1483_RS02860
   KEGG R02412

2. Phosphoenolpyruvate:3-phosphoshikimate 5-O-(1-carboxyvinyl)-transferase (rxn02476_c0), EC 2.5.1.19
   Phosphoenolpyruvate + 3-phosphoshikimate ⇌ Phosphate + 5-O--1-Carboxyvinyl-3-phosphoshikimate  (cytosol)
   Genes: WL1483_RS11820
   KEGG R03460

3. 5-O-(1-Carboxyvinyl)-3-phosphoshikimate phosphate-lyase (chorismate-forming) (rxn01255_c0), EC 4.2.3.5
   5-O--1-Carboxyvinyl-3-phosphoshikimate → Phosphate + Chorismate  (cytosol)
   Genes: WL1483_RS11880
   KEGG R01714

4. Chorismate pyruvate-lyase (amino-accepting) (rxn00727_c0), EC 4.1.3.27
   L-Glutamine + Chorismate → Pyruvate + L-Glutamate + H+ + Anthranilate  (cytosol)
   Genes: WL1483_RS04795 and WL1483_RS04790
   KEGG R00986

5. N-(5-Phospho-D-ribosyl)anthranilate:pyrophosphate phosphoribosyl-transferase (rxn00791_c0), EC 2.4.2.18
   Anthranilate + PRPP → PPi + H+ + N-5-phosphoribosyl-anthranilate  (cytosol)
   Genes: WL1483_RS04785
   KEGG R01073

6. N-(5-Phospho-beta-D-ribosyl)anthranilate ketol-isomerase (rxn02508_c0), EC 5.3.1.24
   N-5-phosphoribosyl-anthranilate ⇌ 1-(2-carboxyphenylamino)-1-deoxyribulose 5-phosphate  (cytosol)
   Genes: WL1483_RS04780
   KEGG R03509

7. 1-(2-Carboxyphenylamino)-1-deoxy-D-ribulose-5-phosphate carboxy-lyase(cyclizing) (rxn02507_c0), EC 4.1.1.48
   H+ + 1-(2-carboxyphenylamino)-1-deoxyribulose 5-phosphate → H2O + CO2 + Indoleglycerol phosphate  (cytosol)
   Genes: WL1483_RS04780
   KEGG R03508

8. (1S,2R)-1-C-(indol-3-yl)glycerol 3-phosphate D-glyceraldehyde-3-phosphate-lyase (rxn01682_c0), EC 4.1.2.8, 4.2.1.20
   Indoleglycerol phosphate ⇌ Glyceraldehyde3-phosphate + indol  (cytosol)
   Genes: WL1483_RS04770 and WL1483_RS04775
   KEGG R02340

9. L-serine hydro-lyase (adding indole; L-tryptophan-forming) (rxn00474_c0), EC 4.2.1.122, 4.2.1.20
   L-Serine + indol → H2O + L-Tryptophan  (cytosol)
   Genes: WL1483_RS04770 and WL1483_RS04775
   KEGG R00674

10. chorismate pyruvate-lyase (amino-accepting; anthranilate-forming) (rxn00726_c0), EC 4.1.3.27
   NH3 + Chorismate → H2O + Pyruvate + H+ + Anthranilate  (cytosol)
   Genes: WL1483_RS04795 and WL1483_RS04790
   KEGG R00985

11. Chorismate pyruvatemutase (rxn01256_c0), EC 5.4.99.5
   Chorismate → Prephenate  (cytosol)
   KEGG R01715

12. Prephenate:NAD+ oxidoreductase(decarboxylating) (rxn01268_c0), EC 1.3.1.12
   NAD + Prephenate → NADH + CO2 + p-hydroxyphenylpyruvate  (cytosol)
   Genes: WL1483_RS08545
   KEGG R01728

13. Prephenate:NADP+ oxidoreductase(decarboxylating) (rxn01269_c0), EC 1.3.1.13
   NADP + Prephenate → NADPH + CO2 + p-hydroxyphenylpyruvate  (cytosol)
   Genes: WL1483_RS08545
   KEGG R01730

14. prephenate hydro-lyase (decarboxylating; phenylpyruvate-forming) (rxn01000_c0), EC 4.2.1.51, 4.2.1.91
   H+ + Prephenate → H2O + CO2 + Phenylpyruvate  (cytosol)
   Genes: WL1483_RS05560
   KEGG R01373

15. L-arogenate:2-oxoglutarate aminotransferase (rxn01270_c0), EC 2.6.1.57, 2.6.1.78
   Oxaloacetate + Pretyrosine ⇌ L-Aspartate + Prephenate  (cytosol)
   Genes: WL1483_RS01665
   KEGG R01731

16. Shikimate:NADP+ 3-oxidoreductase (rxn01740_c0), EC 1.1.1.25, 1.1.1.282
   NADP + Shikimate ⇌ NADPH + H+ + 3-Dehydroshikimate  (cytosol)
   Genes: WL1483_RS19655
   KEGG R02413

17. Phosphoenolpyruvate:D-erythrose-4-phosphate C-(1-carboxyvinyl)transferase (phosphate hydrolysing, 2-carboxy-2-oxoethyl-forming) (rxn01332_c0), EC 2.5.1.54, 4.1.2.15
   H2O + Phosphoenolpyruvate + D-Erythrose4-phosphate → Phosphate + DAHP  (cytosol)
   Genes: WL1483_RS08540 and WL1483_RS10165 and WL1483_RS14305 and WL1483_RS11815 and WL1483_RS04800
   KEGG R01826

18. 2-Dehydro-3-deoxy-D-arabino-heptonate 7-phosphate phosphate-lyase (cyclyzing) (rxn02212_c0), EC 4.2.3.4
   DAHP → Phosphate + 5-Dehydroquinate  (cytosol)
   Genes: WL1483_RS02865
   KEGG R03083

19. 3-Dehydroquinate hydro-lyase (rxn02213_c0), EC 4.2.1.10
   5-Dehydroquinate → H2O + 3-Dehydroshikimate  (cytosol)
   Genes: WL1483_RS14925
   KEGG R03084

Genes: WL1483_RS04770, WL1483_RS04775, WL1483_RS02860, WL1483_RS08545, WL1483_RS02865, WL1483_RS04795, WL1483_RS04790, WL1483_RS19655, WL1483_RS05560, WL1483_RS11880, WL1483_RS01665, WL1483_RS04780, WL1483_RS04785, WL1483_RS11820, WL1483_RS14925, WL1483_RS08540, WL1483_RS10165, WL1483_RS14305, WL1483_RS11815, WL1483_RS04800